Cardiolipin Biosynthesis CL(12:0/15:1(9Z)/15:1(11Z)/20:1(11Z)) (PW007046)

Organism: Saccharomyces cerevisiae S288C
Source: YMDB

Reactions of these enzymes among the pathway's metabolites:
1. PA(12:0/15:1(9Z)) + Hydrogen Ion + Cytidine triphosphate => Pyrophosphate + CDP-DG(12:0/15:1(9Z)); enzyme: Phosphatidate cytidylyltransferase (CDS1), Phosphatidate cytidylyltransferase, mitochondrial (TAM41)
2. CDP-DG(12:0/15:1(9Z)) + Glycerol 3-phosphate => PGP(16:0/16:0) + Hydrogen Ion + Cytidine monophosphate; enzyme: CDP-diacylglycerol--glycerol-3-phosphate 3-phosphatidyltransferase (PGS1)
3. PGP(16:0/16:0) + water => phosphate + PG(16:0/16:0); enzyme: Phosphatidylglycerophosphatase GEP4, mitochondrial (GEP4)
4. PG(16:0/16:0) + CDP-DG(15:1(11Z)/20:1(11Z)) => Cytidine monophosphate + Hydrogen Ion + CL(12:0/15:1(9Z)/15:1(11Z)/20:1(11Z)); enzyme: Cardiolipin synthase (CRD1)
5. CL(12:0/15:1(9Z)/15:1(11Z)/20:1(11Z)) => 1-MLCL(0:0/16:0/16:0/16:0); enzyme: Cld1p (N1P9W4)
6. 2-MLCL(16:0/16:0/16:0/0:0) => CL(12:0/15:1(9Z)/15:1(11Z)/20:1(11Z)); enzyme: Taz1p (N1NWI7)

Proteins:
Probable 1-acyl-sn-glycerol-3-phosphate acyltransferase (SLC1, YDL052C, P33333); Glycerol-3-phosphate O-acyltransferase 1 (GPT1, YBL011W, P32784); Glycerol-3-phosphate O-acyltransferase 2 (GPT2, YKR067W, P36148); Lysophospholipid acyltransferase (ALE1, YOR175C, Q08548); CDP-diacylglycerol--glycerol-3-phosphate 3-phosphatidyltransferase (PGS1, YCL004W, P25578); Phosphatidate cytidylyltransferase (CDS1, YBR029C, P38221); Cardiolipin synthase (CRD1, YDL142C, Q07560); Lipase 5 (TGL5, YOR081C, Q12043); Lipase 4 (TGL4, YKR089C, P36165); Phosphatidylglycerophosphatase GEP4, mitochondrial (GEP4, YHR100C, P38812); Taz1p (N1NWI7); Cld1p (N1P9W4); Mitochondrial distribution and morphology protein 35 (MDM35, YKL053C-A, O60200); Mitochondrial distribution and morphology protein 10 (MDM10, YAL010C, P18409); Maintenance of mitochondrial morphology protein 1 (MMM1, YLL006W, P41800); Mitochondrial distribution and morphology protein 34 (MDM34, YGL219C, P53083); Phosphatidate cytidylyltransferase, mitochondrial (TAM41, YGR046W, P53230); Protein UPS1, mitochondrial (UPS1, YLR193C, Q05776); Lysophosphatidic acid:oleoyl-CoA acyltransferase 1 (LOA1, YPR139C, Q06508); Mitochondrial distribution and morphology protein 12 (MDM12, YOL009C, Q92328)

Metabolites:
Coenzyme A; Glycerol 3-phosphate; Pyrophosphate; LPA(16:0/0:0); Cytidine triphosphate; Palmityl-CoA; Dihydroxyacetone phosphate; Cytidine monophosphate; NADPH; NADP; hexadec-2-enoyl-CoA; palmitoyl-CoA; hydron; water; phosphate; PA(16:0/16:1(9Z)); CL(12:0/15:1(9Z)/15:1(11Z)/20:1(11Z)); 1-MLCL(0:0/16:0/16:0/16:0); 2-MLCL(16:0/16:0/16:0/0:0); CDP-DG(12:0/15:1(9Z)); CDP-DG(15:1(11Z)/20:1(11Z)); PA(12:0/15:1(9Z)); PGP(16:0/16:0); PG(16:0/16:0); Glycerone phosphate